Arginine biosynthesis - Aurantimicrobium sp. INA4
KEGG pathway aut00220
Organism: Aurantimicrobium sp. INA4 (Prokaryotes > Bacteria > Actinomycetota > Aurantimicrobium)
Projected from a reference pathway through KEGG orthologs, so not all of it need apply to this organism.
Only part of this genome's gene assignments is listed here.
Class: Metabolism > Amino acid metabolism

Arginine biosynthesis, ornithine => arginine (module M00844, complete in this genome)
1) Carbamoyl phosphate + L-Ornithine => L-Citrulline. Carbamoyl phosphate + L-Ornithine <=> Orthophosphate + L-Citrulline (R01398, EC 2.1.3.3). Catalysed by ornithine carbamoyltransferase: arcB (AINA4_06230).
2) L-Citrulline + L-Aspartate => N-(L-Arginino)succinate. ATP + L-Citrulline + L-Aspartate <=> AMP + Diphosphate + N-(L-Arginino)succinate (R01954, EC 6.3.4.5). Catalysed by argininosuccinate synthase: argG (AINA4_13180).
3) N-(L-Arginino)succinate => L-Arginine + Fumarate. N-(L-Arginino)succinate <=> Fumarate + L-Arginine (R01086, EC 4.3.2.1). Catalysed by argininosuccinate lyase: argH (AINA4_06250).

Ornithine biosynthesis, glutamate => ornithine (module M00028, partly present)
1) L-Glutamate => N-Acetyl-L-glutamate. Acetyl-CoA + L-Glutamate <=> CoA + N-Acetyl-L-glutamate (R00259, EC 2.3.1.1). Catalysed by glutamate N-acetyltransferase / amino-acid N-acetyltransferase: argJ (AINA4_06210).
2) N-Acetyl-L-glutamate => N-Acetyl-L-glutamate 5-phosphate. ATP + N-Acetyl-L-glutamate <=> ADP + N-Acetyl-L-glutamate 5-phosphate (R02649, EC 2.7.2.8). Catalysed by acetylglutamate kinase: argB (AINA4_06220).
3) N-Acetyl-L-glutamate 5-phosphate => N-Acetyl-L-glutamate 5-semialdehyde. N-Acetyl-L-glutamate 5-semialdehyde + Orthophosphate + NADP+ <=> N-Acetyl-L-glutamate 5-phosphate + NADPH + H+ (R03443, EC 1.2.1.38). Catalysed by N-acetyl-gamma-glutamyl-phosphate reductase: argC (AINA4_06200).
4) N-Acetyl-L-glutamate 5-semialdehyde => N-Acetylornithine. Reaction R02283.
5) N-Acetylornithine <=> L-Ornithine. N-Acetylornithine + L-Glutamate <=> L-Ornithine + N-Acetyl-L-glutamate (R02282, EC 2.3.1.35). Catalysed by glutamate N-acetyltransferase / amino-acid N-acetyltransferase: argJ.

Further reactions
L-Glutamine => Carbamoyl phosphate. 2 ATP + L-Glutamine + HCO3- + H2O <=> 2 ADP + Orthophosphate + L-Glutamate + Carbamoyl phosphate (R00575, EC 6.3.5.5). Catalysed by carbamoyl-phosphate synthase large subunit: carB (AINA4_08110); carbamoyl-phosphate synthase small subunit: carA (AINA4_08120).
L-Glutamine => Ammonia. L-Glutamine + H2O <=> L-Glutamate + Ammonia (R00256, EC 3.5.1.2, 6.3.5.5). Catalysed by carbamoyl-phosphate synthase large subunit: carB; carbamoyl-phosphate synthase small subunit: carA; phosphoribosylformylglycinamidine synthase subunit PurQ / glutaminase: purQ (AINA4_14140).

Modules complete in this genome
Arginine biosynthesis, ornithine => arginine (M00844)
